Pathway: Thiamine metabolism - Polynucleobacter sp. TUM22923
KEGG pathway polt00730
Organism: Polynucleobacter sp. TUM22923 (Prokaryotes > Bacteria > Betaproteobacteria > Polynucleobacter)
Projected from a reference pathway through KEGG orthologs, so not all of it need apply to this organism.
Only part of this genome's gene assignments is listed here.
Class: Metabolism > Metabolism of cofactors and vitamins

Thiamine biosynthesis, archaea, AIR (+ NAD+) => TMP/TPP (module M00896, partly present)
Step 1: Glycine + NAD+ => ADP-5-ethyl-4-methylthiazole-2-carboxylate. Reaction R12026.
Step 2: ADP-5-ethyl-4-methylthiazole-2-carboxylate => 2-(2-Carboxy-4-methylthiazol-5-yl)ethyl phosphate. Reaction R10711.
Step 3: New starting compound: Aminoimidazole ribotide => 4-Amino-2-methyl-5-(phosphooxymethyl)pyrimidine. Aminoimidazole ribotide + S-Adenosyl-L-methionine <=> 4-Amino-2-methyl-5-(phosphooxymethyl)pyrimidine + 5'-Deoxyadenosine + L-Methionine + Formate + CO (R03472, EC 4.1.99.17). Catalysed by phosphomethylpyrimidine synthase: thiC (TUM22923_07800).
Step 4: 4-Amino-2-methyl-5-(phosphooxymethyl)pyrimidine => 4-Amino-5-hydroxymethyl-2-methylpyrimidine diphosphate. ATP + 4-Amino-2-methyl-5-(phosphooxymethyl)pyrimidine <=> ADP + 4-Amino-5-hydroxymethyl-2-methylpyrimidine diphosphate (R04509, EC 2.7.4.7). Catalysed by hydroxymethylpyrimidine/phosphomethylpyrimidine kinase: thiD (TUM22923_07750).
Step 5: 4-Amino-5-hydroxymethyl-2-methylpyrimidine diphosphate + 2-(2-Carboxy-4-methylthiazol-5-yl)ethyl phosphate => Thiamin monophosphate. Reaction R10712.
Step 6: Thiamin monophosphate => Thiamin diphosphate. ATP + Thiamin monophosphate <=> ADP + Thiamin diphosphate (R00617, EC 2.7.4.16). Catalysed by thiamine-monophosphate kinase: thiL (TUM22923_02190).

Further reactions
* 1-Deoxy-D-xylulose 5-phosphate + Iminoglycine + Thiocarboxy-[sulfur-carrier protein] => 2-[(2R,5Z)-2-Carboxy-4-methylthiazol-5(2H)-ylidene]ethyl phosphate. 1-Deoxy-D-xylulose 5-phosphate + Iminoglycine + Thiocarboxy-[sulfur-carrier protein] <=> 2-[(2R,5Z)-2-Carboxy-4-methylthiazol-5(2H)-ylidene]ethyl phosphate + Sulfur-carrier protein + 2 H2O (R10247, EC 2.8.1.10). Catalysed by thiazole synthase: thiG (TUM22923_07770).
* Thiamin monophosphate => Thiamine. Thiamin monophosphate + H2O <=> Thiamine + Orthophosphate (R02135, EC 3.1.3.100). Catalysed by ribosome biogenesis GTPase / thiamine phosphate phosphatase: rsgA (TUM22923_12600).
* 4-Amino-5-hydroxymethyl-2-methylpyrimidine => 4-Amino-2-methyl-5-(phosphooxymethyl)pyrimidine. ATP + 4-Amino-5-hydroxymethyl-2-methylpyrimidine <=> ADP + 4-Amino-2-methyl-5-(phosphooxymethyl)pyrimidine (R03471, EC 2.7.1.49). Catalysed by hydroxymethylpyrimidine/phosphomethylpyrimidine kinase: thiD.
* Thiamin diphosphate => Thiamin monophosphate. Thiamin diphosphate + H2O <=> Thiamin monophosphate + Orthophosphate (R00615, EC 3.6.1.-). Catalysed by ribosome biogenesis GTPase / thiamine phosphate phosphatase: rsgA.
* Thiamin diphosphate => Thiamin triphosphate. Thiamin diphosphate + ADP <=> Thiamin triphosphate + AMP (R11319, EC 2.7.4.3). Catalysed by adenylate kinase: adK (TUM22923_02900).
* D-Glyceraldehyde 3-phosphate + Pyruvate => 1-Deoxy-D-xylulose 5-phosphate. Pyruvate + D-Glyceraldehyde 3-phosphate <=> 1-Deoxy-D-xylulose 5-phosphate + CO2 (R05636, EC 2.2.1.7). Catalysed by 1-deoxy-D-xylulose-5-phosphate synthase: dxs (TUM22923_14470).
* [Enzyme]-cysteine + L-Cysteine => [Enzyme]-S-sulfanylcysteine. [Enzyme]-cysteine + L-Cysteine <=> [Enzyme]-S-sulfanylcysteine + L-Alanine (R07460, EC 2.8.1.7). Catalysed by cysteine desulfurase: iscS (TUM22923_11750).
